# Benzoate degradation - Pseudomonas simiae PICF7
KEGG pathway pff00362
Organism: Pseudomonas simiae PICF7 (Prokaryotes > Bacteria > other Gammaproteobacteria > Pseudomonas)
Genes are placed on KEGG's reference pathway by orthology. The organism may not use every step.
Only part of this genome's gene assignments is listed here.
Class: Metabolism > Xenobiotics biodegradation and metabolism

## Catechol ortho-cleavage, catechol => 3-oxoadipate (module M00568, complete in this genome)
1. Catechol => cis,cis-Muconate. Reaction R00817.
2. cis,cis-Muconate <=> (S)-5-Oxo-2,5-dihydrofuran-2-acetate (R06989, EC 5.5.1.1). Catalysed by muconate cycloisomerase: PFLUOLIPICF712805.
3. (S)-5-Oxo-2,5-dihydrofuran-2-acetate <=> 2-Oxo-2,3-dihydrofuran-5-acetate (R06990, EC 5.3.3.4). Catalysed by muconolactone D-isomerase: PFLUOLIPICF712810.
4. 2-Oxo-2,3-dihydrofuran-5-acetate => 3-Oxoadipate. 2-Oxo-2,3-dihydrofuran-5-acetate + H2O <=> 3-Oxoadipate (R02991, EC 3.1.1.24). Catalysed by 3-oxoadipate enol-lactonase: PFLUOLIPICF716030.

## Further reactions
Cyclohexane-1-carboxylate => trans-4-Hydroxycyclohexanecarboxylate. Cyclohexane-1-carboxylate + 2 Reduced ferredoxin + Oxygen + 2 H+ <=> trans-4-Hydroxycyclohexanecarboxylate + 2 Oxidized ferredoxin + H2O (R13327, EC 1.14.15.40). Catalysed by 3-phenylpropionate/trans-cinnamate dioxygenase ferredoxin reductase component: PFLUOLIPICF726295.
3-Oxoadipyl-CoA => Succinyl-CoA + Acetyl-CoA. Succinyl-CoA + Acetyl-CoA <=> CoA + 3-Oxoadipyl-CoA (R00829, EC 2.3.1.16). Catalysed by acetyl-CoA acyltransferase: PFLUOLIPICF717125.
3,4-Dihydroxybenzoate => 3-Carboxy-cis,cis-muconate. 3,4-Dihydroxybenzoate + Oxygen <=> 3-Carboxy-cis,cis-muconate (R01631, EC 1.13.11.3). Catalysed by protocatechuate 3,4-dioxygenase, alpha subunit: PFLUOLIPICF701470.
3-Carboxy-cis,cis-muconate => 2-Carboxy-2,5-dihydro-5-oxofuran-2-acetate. 2-Carboxy-2,5-dihydro-5-oxofuran-2-acetate <=> 3-Carboxy-cis,cis-muconate (R03307, EC 5.5.1.2). Catalysed by 3-carboxy-cis,cis-muconate cycloisomerase: PFLUOLIPICF725760.
2-Carboxy-2,5-dihydro-5-oxofuran-2-acetate <=> 2-Oxo-2,3-dihydrofuran-5-acetate. 2-Carboxy-2,5-dihydro-5-oxofuran-2-acetate <=> 2-Oxo-2,3-dihydrofuran-5-acetate + CO2 (R03470, EC 4.1.1.44). Catalysed by 4-carboxymuconolactone decarboxylase: PFLUOLIPICF701455, PFLUOLIPICF704015.
4-Hydroxybenzoyl-CoA => 4-Hydroxybenzoate. 4-Hydroxybenzoyl-CoA + H2O <=> 4-Hydroxybenzoate + CoA (R01301, EC 3.1.2.23). Catalysed by 4-hydroxybenzoyl-CoA thioesterase: PFLUOLIPICF714110.
3-Hydroxypimeloyl-CoA => 3-Oxopimeloyl-CoA. 3-Hydroxypimeloyl-CoA + NAD+ <=> 3-Oxopimeloyl-CoA + NADH + H+ (R05305, EC 1.1.1.35). Catalysed by 3-hydroxyacyl-CoA dehydrogenase / enoyl-CoA hydratase / 3-hydroxybutyryl-CoA epimerase: PFLUOLIPICF715335; 3-hydroxyacyl-CoA dehydrogenase / enoyl-CoA hydratase / 3-hydroxybutyryl-CoA epimerase / enoyl-CoA isomerase: fadB (PFLUOLIPICF700625).
3-Oxopimeloyl-CoA => Glutaryl-CoA. 3-Oxopimeloyl-CoA + CoA <=> Glutaryl-CoA + Acetyl-CoA (R05586, EC 2.3.1.16). Catalysed by acetyl-CoA acyltransferase: PFLUOLIPICF717125.
Glutaryl-CoA => Crotonoyl-CoA. Glutaryl-CoA + Electron-transferring flavoprotein <=> Crotonoyl-CoA + Reduced electron-transferring flavoprotein + CO2 (R02488, EC 1.3.8.6). Catalysed by glutaryl-CoA dehydrogenase: PFLUOLIPICF707670.
Crotonoyl-CoA => (S)-3-Hydroxybutanoyl-CoA. (S)-3-Hydroxybutanoyl-CoA <=> Crotonoyl-CoA + H2O (R03026, EC 4.2.1.17). Catalysed by enoyl-CoA hydratase: PFLUOLIPICF722820; 3-hydroxyacyl-CoA dehydrogenase / enoyl-CoA hydratase / 3-hydroxybutyryl-CoA epimerase: PFLUOLIPICF715335; 3-hydroxyacyl-CoA dehydrogenase / enoyl-CoA hydratase / 3-hydroxybutyryl-CoA epimerase / enoyl-CoA isomerase: fadB.
Acetoacetyl-CoA => Acetyl-CoA. 2 Acetyl-CoA <=> CoA + Acetoacetyl-CoA (R00238, EC 2.3.1.16, 2.3.1.9). Catalysed by acetyl-CoA C-acetyltransferase: PFLUOLIPICF705105, PFLUOLIPICF715330, PFLUOLIPICF721410, PFLUOLIPICF722810, PFLUOLIPICF726840; acetyl-CoA acyltransferase: PFLUOLIPICF717125.

## Modules complete in this genome
Catechol ortho-cleavage, catechol => 3-oxoadipate (M00568)
